A KEGG organism pathway
Organism: Pistacia vera (pistachio) (Eukaryotes > Plants > Eudicots > Sumac family)
Projected from a reference pathway through KEGG orthologs, so not all of it need apply to this organism.

Reaction sequence 1:
Step 1: Sulfate => Adenylyl sulfate. ATP + Sulfate <=> Diphosphate + Adenylyl sulfate (R00529, EC 2.7.7.4). Catalysed by 3'-phosphoadenosine 5'-phosphosulfate synthase: 116128448, 116141525.
Step 2: Adenylyl sulfate => Sulfite. AMP + Sulfite + Glutathione disulfide <=> Adenylyl sulfate + 2 Glutathione (R05717, EC 1.8.4.9). Catalysed by adenylyl-sulfate reductase (glutathione): 116137243, 116142891, 116142895.
Step 3: Sulfite => Hydrogen sulfide. Hydrogen sulfide + 6 Oxidized ferredoxin + 3 H2O <=> Sulfite + 6 Reduced ferredoxin + 6 H+ (R00859, EC 1.8.7.1). Catalysed by sulfite reductase (ferredoxin): 116130336.

Further reactions:
Adenylyl sulfate => 3'-Phosphoadenylyl sulfate. ATP + Adenylyl sulfate <=> ADP + 3'-Phosphoadenylyl sulfate (R00509, EC 2.7.1.25). Catalysed by adenylylsulfate kinase: 116115738, 116120183, 116123157; 3'-phosphoadenosine 5'-phosphosulfate synthase: 116128448, 116141525.
Hydrogen sulfide => L-Cysteine. O-Acetyl-L-serine + Hydrogen sulfide <=> L-Cysteine + Acetate (R00897, EC 2.5.1.47). Catalysed by cysteine synthase: 116118252, 116118259, 116133351, 116133968, 116133974, 116141022, 116142455; L-3-cyanoalanine synthase/ cysteine synthase: 116134250.

Name of this pathway: Sulfur cycle - Pistacia vera (pistachio)
KEGG pathway pvy01320
Class: Pathway map

Sulfur is one of the six most common chemical elements CHNOPS that constitute living organisms. This map shows a biogeochemical cycle of sulfur compounds and how different microorganisms are responsible for chemical transformations under different environments including atmospheric, hydrospheric and lithospheric environments. Details of chemical reactions and responsible enzymes are shown in map00920 for Sulfur metabolism. Here chemical transformations are represented by KEGG modules, including sulfur reduction from elemental sulfur to hydrogen sulfide by sulfur-reducing bacteria and archaea, sulfide oxidation from hydrogen sulfide to elemental sulfur by sulfur-oxidizing phototrophs, sulfur oxidataion from thiosulfate to sulfate by sulfur-oxidizing chemotrophs, dissimilatory sulfate reduction by sulfate-reducing bacteria and archaea, and assimilatory sulfate reduction by both prokaryotes and eukaryotes excluding animals.

Modules complete in this genome:
Cysteine biosynthesis, serine => cysteine (M00021)
Assimilatory sulfate reduction, plants, sulfate => H2S (M00987)
